173675.0 (lanl/friendlyNets): Ubiquinone and other terpenoid-quinone biosynthesis
Organism: Sphingopyxis witflariensis
15 reactions and 11 genes.
The model file names no subsystems; reactions are grouped by the subsystem or pathway that their identifiers have in BiGG, VMH, KEGG or MetaCyc, so a group may be only a fragment of its pathway.

1. solanesyl-diphosphate:4-hydroxybenzoate nonaprenyltransferase (rxn05034_c0), EC 2.5.1.39
   Solanesyl diphosphate + 4-Hydroxybenzoate -> Nonaprenyl-4-hydroxybenzoate + PPi + H+  (cytosol)
   Genes: WP_088472002.1

2. L-Tyrosine:2-oxoglutarate aminotransferase (rxn00527_c0), EC 2.6.1.1, 2.6.1.5, 2.6.1.57
   2-Oxoglutarate + L-Tyrosine <-> L-Glutamate + p-hydroxyphenylpyruvate  (cytosol)
   Genes: WP_088473327.1 or WP_088474432.1 or WP_088472896.1 or WP_144036836.1 or (WP_088473586.1 and (WP_088471492.1 or WP_088473586.1))

3. 4-Hydroxyphenylpyruvate:oxygen oxidoreductase (hydroxylating,decarboxylating) (rxn01827_c0), EC 1.13.11.27
   O2 + p-hydroxyphenylpyruvate -> Homogentisate + CO2  (cytosol)
   Genes: WP_088473787.1

4. all-trans-octaprenyl-diphosphate:4-hydroxybenzoate 3-octaprenyltransferase (rxn03893_c0), EC 2.5.1.-, 2.5.1.39
   Farnesylfarnesylgeraniol + 4-Hydroxybenzoate -> 3-Octaprenyl-4-hydroxybenzoate + PPi + H+  (cytosol)
   Genes: WP_088472002.1

5. rxn04674 (rxn04674_c0), EC 2.1.1.163
   Demethylphylloquinone + S-Adenosyl-L-methionine -> Vitamin K1 + S-Adenosyl-homocysteine + H+  (cytosol)
   Genes: WP_088472001.1

6. 3-demethylubiquinone-9 3-o-methyltransferase (rxn11946_c0), EC 2.1.1.64
   2-Octaprenyl-3-methyl-5-hydroxy-6-methoxy-1,4-benzoquinone + S-Adenosyl-L-methionine <-> S-Adenosyl-homocysteine + H+ + Ubiquinone-8  (cytosol)
   Genes: WP_088474169.1 or WP_088474169.1

7. S-adenosyl-L-methionine:3-(all-trans-octaprenyl)benzene-1,2-diol 2-O-methyltransferase (rxn03395_c0), EC 2.1.1.222
   2-Octaprenyl-6-hydroxyphenol + S-Adenosyl-L-methionine <-> 2-Octaprenyl-6-methoxyphenol + S-Adenosyl-homocysteine + H+  (cytosol)
   Genes: WP_088474169.1 or WP_088474169.1

8. rxn03396 (rxn03396_c0), EC 1.14.13.-
   NADPH + O2 + 2-Octaprenyl-6-methoxyphenol -> H2O + NADP + H+ + 2-Octaprenyl-6-methoxy-1,4-benzoquinone  (cytosol)

9. rxn03397_c0, EC 2.1.1.201
   2-Octaprenyl-6-methoxy-1,4-benzoquinone + S-Adenosyl-L-methionine -> 2-Octaprenyl-3-methyl-6-methoxy-1,4-benzoquinone + S-Adenosyl-homocysteine + H+  (cytosol)
   Genes: WP_088472001.1

10. 2-Octaprenyl-3-methyl-6-methoxy-1,4-benzoquinone ,NADPH2:oxygen oxidoreductase (rxn04139_c0), EC 1.14.13.-
   NADPH + O2 + H+ + 2-Octaprenyl-3-methyl-6-methoxy-1,4-benzoquinone -> H2O + NADP + 2-Octaprenyl-3-methyl-5-hydroxy-6-methoxy-1,4-benzoquinone  (cytosol)
   Genes: WP_088472120.1

11. Chorismate hydroxymutase (rxn01258_c0), EC 5.4.4.2, 5.4.99.6
   Chorismate -> Isochorismate  (cytosol)

12. 2-succinyl-5-enolpyruvyl-6-hydroxy-3-cyclohexene-1-carboxylate synthase (rxn11702_c0), EC 2.2.1.9
   Isochorismate + 2-Oxoglutarate + H+ -> CO2 + 2-Succinyl-5-enolpyruvyl-6-hydroxy-3-cyclohexene-1-carboxylate  (cytosol)

13. 2-succinyl-6-hydroxy-2,4-cyclohexadiene-1-carboxylate synthase (rxn11703_c0), EC 4.2.99.20
   2-Succinyl-5-enolpyruvyl-6-hydroxy-3-cyclohexene-1-carboxylate -> SHCHC + Pyruvate  (cytosol)

14. (1R,6R)-6-hydroxy-2-succinylcyclohexa-2,4-diene-1-carboxylate hydrolyase (2-succinylbenzoate-forming) (rxn02832_c0), EC 4.2.1.113
   SHCHC -> H2O + Succinylbenzoate  (cytosol)

15. O-Succinylbenzoate:CoA ligase (AMP-forming) (rxn02831_c0), EC 6.2.1.26
   Succinylbenzoate + ATP + CoA -> PPi + AMP + H+ + Succinylbenzoyl-CoA  (cytosol)